Sulfur cycle - Desulfosarcina ovata subsp. sediminis
KEGG pathway dov01320
Organism: Desulfosarcina ovata subsp. sediminis (Prokaryotes > Bacteria > Thermodesulfobacteriota > Desulfosarcina)
Genes are placed on KEGG's reference pathway by orthology. The organism may not use every step.
Class: Pathway map

[Dissimilatory sulfate reduction, sulfate => H2S (module M00596, complete in this genome)]
1. Sulfate => Adenylyl sulfate. ATP + Sulfate <=> Diphosphate + Adenylyl sulfate (R00529, EC 2.7.7.4). Catalysed by sulfate adenylyltransferase: sopT (DSCO28_00550), sat (DSCO28_49200).
2. Adenylyl sulfate => Sulfite. AMP + Sulfite + FAD <=> Adenylyl sulfate + FADH2 (R08553, EC 1.8.99.2). Catalysed by adenylylsulfate reductase, subunit A: aprA (DSCO28_47930); adenylylsulfate reductase, subunit B: aprB (DSCO28_47940).
3. Sulfite => Protein-trisulfide. Protein-trisulfide + NAD+ + 3 H2O <=> Protein dithiol + Sulfite + NADH + H+ (R00861, EC 1.8.1.22). Catalysed by dissimilatory sulfite reductase alpha subunit: dsvA (DSCO28_40940); dissimilatory sulfite reductase beta subunit: dsvB (DSCO28_40950).
4. Protein-trisulfide => Hydrogen sulfide. Hydrogen sulfide + Protein dithiol + 2 p-Benzoquinone <=> Protein-trisulfide + 2 Hydroquinone (R13227, EC 1.8.5.10). Catalysed by [DsrC]-trisulfide reductase subunit M: DSCO28_25670; [DsrC]-trisulfide reductase subunit K: DSCO28_25660; [DsrC]-trisulfide reductase subunit J: DSCO28_25650; [DsrC]-trisulfide reductase subunit O: DSCO28_25640; [DsrC]-trisulfide reductase subunit P: DSCO28_25630.

[Further reactions]
Adenylyl sulfate => 3'-Phosphoadenylyl sulfate. ATP + Adenylyl sulfate <=> ADP + 3'-Phosphoadenylyl sulfate (R00509, EC 2.7.1.25). Catalysed by adenylylsulfate kinase: yisZ (DSCO28_64500).
Hydrogen sulfide => L-Cysteine. O-Acetyl-L-serine + Hydrogen sulfide <=> L-Cysteine + Acetate (R00897, EC 2.5.1.47). Catalysed by cysteine synthase: cysK (DSCO28_24590).
Links Tetrathionate and Thiosulfate. Tetrathionate + 2 e- <=> 2 Thiosulfate (R10150). Catalysed by tetrathionate reductase subunit B: ttrB (DSCO28_30850).

[Modules complete in this genome]
Cysteine biosynthesis, serine => cysteine (M00021)
Dissimilatory sulfate reduction, sulfate => H2S (M00596)
